One subsystem of 1809.26 (emmamglass/ProbioticsAndWomensHealth), a genome-scale metabolic model of Mycobacterium ulcerans: 7 reactions and 7 genes.
The model file names no subsystems; reactions are grouped by the subsystem or pathway that their identifiers have in BiGG, VMH, KEGG or MetaCyc, so a group may be only a fragment of its pathway.
The model names genes by KEGG entries, such as mmi:MMAR_1955. These are probably homologs, not this organism's own genes.

1. 5-fluoromuconolactone lactonohydrolase, EC 3.1.1.45
   5-Fluoromuconolactone + H2O <-> F- + 2 H+ + Maleylacetate  (cytosol)
   Genes: mmi:MMAR_1955 or mul:MUL_2272 or dpg:DESPIGER_0862 or mul:MUL_2786 or kal:KALB_5842 or tpx:Turpa_0281

2. 4-fluoromuconolactone lactonohydrolase, EC 3.1.1.45
   4-Fluoromuconolactone + H2O <-> 2 H+ + F- + Maleylacetate  (cytosol)
   Genes: mmi:MMAR_1955 or mul:MUL_2272 or dpg:DESPIGER_0862 or mul:MUL_2786 or kal:KALB_5842 or tpx:Turpa_0281

3. 4-fluorobenzoate,NADH:oxygen oxidoreductase (1,2-hydroxylating), EC 1.14.12.10
   4-Fluorobenzoate + NADH + O2 + H+ <-> 4-Fluorocyclohexadiene-cis,cis-1,2-diol-1-carboxylate + NAD  (cytosol)
   Genes: bge:BC1002_5951

4. 2-fluorobenzoate,NADH:oxygen oxidoreductase (1,2-hydroxylating), EC 1.14.12.10
   2-Fluorobenzoate + NADH + O2 + H+ <-> 2-Fluorocyclohexadiene-cis,cis-1,2-diol-1-carboxylate + NAD  (cytosol)
   Genes: bge:BC1002_5951

5. 3-fluorobenzoate,NADH:oxygen oxidoreductase (1,2-hydroxylating), EC 1.14.12.10
   3-Fluorobenzoate + NADH + O2 + H+ <-> 3-Fluorocyclohexadiene-cis,cis-1,2-diol-1-carboxylate + NAD  (cytosol)
   Genes: bge:BC1002_5951

6. 2-fluorobenzoate,NADH:oxygen oxidoreductase (1,2-hydroxylating), EC 1.14.12.10
   NADH + O2 + H+ + 2-Fluorobenzoate <-> 6-Fluorocyclohexadiene-cis,cis-1,2-diol-1-carboxylate + NAD  (cytosol)
   Genes: bge:BC1002_5951

7. 3-fluorobenzoate,NADH:oxygen oxidoreductase (1,2-hydroxylating), EC 1.14.12.10
   NADH + O2 + H+ + 3-Fluorobenzoate <-> 5-Fluorocyclohexadiene-cis,cis-1,2-diol-1-carboxylate + NAD  (cytosol)
   Genes: bge:BC1002_5951

Subsystem: Fluorobenzoate degradation